AGORA2 Helicobacter pylori Hp P 25: Pyrimidine catabolism
Organism: Helicobacter pylori Hp P 25
7 reactions and 6 genes.
Reactions are grouped by the subsystem they have in other AGORA2 strains.

- 2-Deoxy-5-hydroxymethylcytidine-5-diphosphate + ATP <-> 2-Deoxy-5-hydroxymethylcytidine-5-triphosphate + ADP in the cytoplasm. ATP:2-deoxy-5-hydroxymethylcytidine-5-diphosphate phosphotransferase, encoded by WP_000813765.1.
- Cytidine + H2O + H+ -> Ammonium + Uridine in the cytoplasm. Cytidine Deaminase (EC 3.5.4.5), encoded by AYS10_RS03945.
- Deoxycytidine + H2O + H+ -> Deoxyuridine + Ammonium in the cytoplasm. Deoxycytidine Deaminase (EC 3.5.4.5), encoded by AYS10_RS03945.
- dUTP + H2O -> dUMP + H+ + Diphosphate in the cytoplasm. DUTP Diphosphatase (EC 3.6.1.-, 3.6.1.23, 3.6.1.9), encoded by AYS10_RS05375 or WP_000694193.1.
- dUMP + H2O -> Deoxyuridine + phosphate in the cytoplasm. 5-Nucleotidase (dUMP) (EC 3.1.3.5, 3.1.3.89), encoded by AYS10_RS05705.
- 5,6-dihydrouracil + NAD+ -> H+ + NADH + uracil in the cytoplasm. 5, 6-Dihydrouracil:NAD+ Oxidoreductase (EC 1.3.1.1), encoded by WP_000643460.1.
- H+ + NADH + Thymine -> 5,6-dihydrothymine + NAD+ in the cytoplasm. 5, 6-Dihydrothymine:NAD+ Oxidoreductase (EC 1.3.1.1), encoded by WP_000643460.1.

Genes: WP_000813765.1, AYS10_RS03945, AYS10_RS05375, WP_000694193.1, AYS10_RS05705, WP_000643460.1